One subsystem of KBase model GCF_001941945.1, a genome-scale metabolic model of Roseomonas gilardii: 5 reactions and 4 genes.
The model file names no subsystems; reactions are grouped by the subsystem or pathway that their identifiers have in BiGG, VMH, KEGG or MetaCyc, so a group may be only a fragment of its pathway.

1. rxn04712, EC 4.1.99.-
   Fumarate + 2-Methylnaphthalene -> Naphthyl-2-methyl-succinic acid  (cytosol)
   Genes: RGI145_RS13265
   KEGG R06903

2. rxn04713, EC 2.8.3.-
   Succinyl-CoA + Naphthyl-2-methyl-succinic acid <-> Succinate + Naphthyl-2-methyl-succinyl-CoA  (cytosol)
   Genes: RGI145_RS20720
   KEGG R06904

3. salicylate,NADH:oxygen oxidoreductase (1-hydroxylating,decarboxylating), EC 1.14.13.1
   NADH + O2 + 2 H+ + 3-Methylsalicylate -> H2O + NAD + CO2 + 3-Methylcatechol  (cytosol)
   Genes: RGI145_RS20995 and RGI145_RS17455
   KEGG R06915

4. salicylate,NADH:oxygen oxidoreductase (1-hydroxylating,decarboxylating), EC 1.14.13.1
   NADH + O2 + 2 H+ + m-Cresotic acid -> H2O + NAD + CO2 + 4-Methylcatechol  (cytosol)
   Genes: RGI145_RS20995 and RGI145_RS17455
   KEGG R06939

5. salicylate,NADH:oxygen oxidoreductase (1-hydroxylating,decarboxylating), EC 1.14.13.1
   NADH + O2 + 2 H+ + 4-Hydroxymethylsalicylate -> H2O + NAD + CO2 + 4-Hydroxymethylcatechol  (cytosol)
   Genes: RGI145_RS20995 and RGI145_RS17455
   KEGG R06936

Genes: RGI145_RS20720, RGI145_RS13265, RGI145_RS20995, RGI145_RS17455

Subsystem: Naphthalene degradation